AGORA2 Escherichia coli FDA504: Nucleotide interconversion
Organism: Escherichia coli FDA504
87 reactions and 73 genes.

- 2,3-cyclic UMP(1-) + H2O → 3-UMP(2-) + H+ in the cytosol. 2,3-Cyclic UMP 3-nucleotidohydrolase (EC 3.1.4.16), encoded by BC21_RS00240. MetaNetX MNXR34.
- 2,3-Cyclic CMP + H2O → 3-cmp + H+ in the cytosol. 2,3-Cyclic CMP 3-nucleotidohydrolase (EC 3.1.4.16), encoded by BC21_RS00240. MetaNetX MNXR35.
- 2,3-Cyclic AMP + H2O → 3-AMP(2-) + H+ in the cytosol. 2,3-Cyclic AMP 3-nucleotidohydrolase (EC 3.1.4.16), encoded by BC21_RS00240. MetaNetX MNXR36.
- 2,3-Cyclic GMP + H2O → 3-GMP + H+ in the cytosol. 2,3-Cyclic GMP 3-nucleotidohydrolase (EC 3.1.4.16), encoded by BC21_RS00240. MetaNetX MNXR37.
- AMP + ATP ⇌ 2 ADP in the cytosol. Adenylate Kinase (EC 2.7.4.3), encoded by 1005470.3.761_17.peg. Rhea 12976; KEGG R00127; MetaNetX MNXR95450.
- AMP + GTP ⇌ ADP + GDP in the cytosol. Adentylate Kinase (GTP) (EC 2.7.4.10, 2.7.4.4), encoded by 1005470.3.761_17.peg. MetaNetX MNXR95452.
- ATP → 3,5-cyclic AMP(1-) + Diphosphate in the cytosol. Adenylate Cyclase (EC 4.6.1.1), encoded by (WP_000281680.1 or BC21_RS02270 or BC21_RS06030) or (BC21_RS02270 or WP_000281680.1 or BC21_RS06030). Rhea 15392; KEGG R00089; MetaNetX MNXR95444.
- 3,5-cyclic AMP(1-) + H2O → AMP + H+ in the cytosol. 3, 5-Cyclic-Nucleotide Phosphodiesterase (EC 3.1.4.17, 3.1.4.53), encoded by BC21_RS06100. Rhea 25280; KEGG R00191; MetaNetX MNXR95886.
- ADPribose + H2O → AMP + 2 H+ + alpha-D-Ribose 5-phosphate in the cytosol. ADPribose Diphosphatase (EC 3.6.1.13), encoded by WP_000917117.1 or BC21_RS06090. MetaNetX MNXR95480.
- AMP + H2O → Adenine + alpha-D-Ribose 5-phosphate in the cytosol. AMP nucleosidase (EC 3.2.2.4), encoded by WP_001060244.1 or BC21_RS11465. MetaNetX MNXR68363.
- Adenine + H2O + H+ → Hypoxanthine + Ammonium in the cytosol. adenine deaminase (EC 3.5.4.2), encoded by WP_001065705.1 or BC21_RS02915. Rhea 23691; KEGG R01244; MetaNetX MNXR95443.
- H2O + Hypoxanthine + NAD+ → H+ + NADH + Xanthine in the cytosol. hypoxanthine dehydrogenase (EC 1.17.1.4), encoded by BC21_RS21835 or BC21_RS06930 or BC21_RS06925 or BC21_RS06920. Rhea 24673; KEGG R01768; MetaNetX MNXR100747.
- phosphate + xanthosine ⇌ alpha-D-Ribose 1-phosphate + Xanthine in the cytosol. Purine-Nucleoside Phosphorylase (Xanthosine) (EC 2.4.2.-, 2.4.2.1), encoded by BC21_RS23390 or WP_000224877.1. Rhea 27641; KEGG R02297; MetaNetX MNXR103349.
- Adenosine + phosphate ⇌ Adenine + alpha-D-Ribose 1-phosphate in the cytosol. Purine-Nucleoside Phosphorylase (Adenosine) (EC 2.4.2.1), encoded by BC21_RS23390 or WP_000224877.1. Rhea 27645; KEGG R01561; MetaNetX MNXR103343.
- P(1),P(4)-bis(5-adenosyl) tetraphosphate(4-) + H2O → 2 ADP + 2 H+ in the cytosol. Ap4A hydrolase (EC 3.6.1.41), encoded by BC21_RS23065. MetaNetX MNXR734.
- H2O + adenosine 3,5-bismonophosphate(4-) → AMP + phosphate in the cytosol. 3, 5-Bisphosphate Nucleotidase (EC 3.1.3.7, 3.1.3.97), encoded by BC21_RS00235. Rhea 10043; KEGG R00188; MetaNetX MNXR96321.
- 3,5-Cyclic nucleotide + H2O ⇌ Nucleoside 5-phosphate in the cytosol. 3,5-Cyclic-nucleotide 5-nucleotidohydrolase, encoded by BC21_RS06100.
- ATP + Cytidine → ADP + CMP + H+ in the cytosol. ATPcytidine 5-Phosphotransferase (EC 2.7.1.213, 2.7.1.48), encoded by BC21_RS11035 or WP_001295424.1 or (WP_000808389.1 or BC21_RS07300). Rhea 24677; KEGG R00513; MetaNetX MNXR97041.
- Cytidine + GTP → CMP + GDP + H+ in the cytosol. cytidine kinase (GTP) (EC 2.7.1.213, 2.7.1.48), encoded by BC21_RS11035 or WP_001295424.1 or (WP_000808389.1 or BC21_RS07300). Rhea 28165; KEGG R00517; MetaNetX MNXR97042.
- ATP + CMP ⇌ ADP + CDP in the cytosol. Cytidylate Kinase (CMP) (EC 2.7.4.14, 2.7.4.25), encoded by WP_000125016.1 or BC21_RS18555. Rhea 11603; KEGG R00512; MetaNetX MNXR97047.
- AMP + CTP ⇌ ADP + CDP in the cytosol. adenylate kinase (CTP), encoded by 1005470.3.761_17.peg.
- ATP + CDP ⇌ ADP + CTP in the cytosol. Nucleoside-Diphosphate Kinase (ATP:CDP) (EC 2.7.4.6), encoded by BC21_RS08550 or WP_000963837.1. Rhea 25240; KEGG R00570; MetaNetX MNXR101936.
- CTP + H2O + H+ → Ammonium + UTP in the cytosol. dCTP deaminase (EC 3.5.4.13), encoded by BC21_RS11040 or WP_001234777.1. MetaNetX MNXR82167.
- ATP + Ammonium + UTP → ADP + CTP + 2 H+ + phosphate in the cytosol. CTP Synthase (NH3) (EC 6.3.4.2), encoded by BC21_RS07410 or (BC21_RS05470 or WP_000207678.1). Rhea 16600; KEGG R00571; MetaNetX MNXR96944.
- CTP + Reduced thioredoxin → dCTP + H2O + Oxidized thioredoxin in the cytosol. ribonucleoside-triphosphate reductase (CTP) (EC 1.17.4.2), encoded by BC21_RS00130. KEGG R02022; MetaNetX MNXR104076.
- AMP + dCTP ⇌ ADP + dCDP in the cytosol. adenylate kinase (dCTP), encoded by 1005470.3.761_17.peg.
- ATP + dCMP ⇌ ADP + dCDP in the cytosol. Cytidylate Kinase (dCMP) (EC 2.7.4.13, 2.7.4.14, 2.7.4.25), encoded by BC21_RS18555 or WP_000125016.1. Rhea 25097; KEGG R01665; MetaNetX MNXR97053.
- ATP + dCDP ⇌ ADP + dCTP in the cytosol. Nucleoside-Diphosphate Kinase (ATP:dCDP) (EC 2.7.4.6), encoded by BC21_RS08550 or WP_000963837.1. Rhea 27681; KEGG R02326; MetaNetX MNXR101939.
- dCTP + H2O + H+ → dUTP + Ammonium in the cytosol. dCTP deaminase (EC 3.5.4.13), encoded by BC21_RS11040 or WP_001234777.1. Rhea 22683; KEGG R02325; MetaNetX MNXR97201.
- AMP + dUTP ⇌ ADP + dUDP in the cytosol. adenylate kinase (dUTP), encoded by 1005470.3.761_17.peg.
- ATP + dUDP ⇌ ADP + dUTP in the cytosol. Nucleoside-Diphosphate Kinase (ATP:dUDP) (EC 2.7.4.6), encoded by BC21_RS08550 or WP_000963837.1. Rhea 28585; KEGG R02331; MetaNetX MNXR101938.
- ATP + dUMP ⇌ ADP + dUDP in the cytosol. ATP:dUMP Phosphotransferase (EC 3.2.1.18), encoded by BC21_RS03200 or BC21_RS00820 or WP_001301691.1. MetaNetX MNXR70065.
- Cytidine + UTP → CMP + H+ + UDP in the cytosol. UTPcytidine 5-phosphotransferase (EC 2.7.1.48), encoded by BC21_RS11035 or WP_001295424.1 or (BC21_RS07300 or WP_000808389.1). MetaNetX MNXR73672.
- ATP + UDP ⇌ ADP + UTP in the cytosol. Nucleoside-Diphosphate Kinase (ATP:UDP) (EC 2.7.4.6), encoded by 1005470.3.3440_16.peg. Rhea 25101; KEGG R00156; MetaNetX MNXR101935.
- Reduced thioredoxin + UTP → dUTP + H2O + Oxidized thioredoxin in the cytosol. ribonucleoside-triphosphate reductase (UTP) (EC 1.17.4.2), encoded by BC21_RS00130. KEGG R02023; MetaNetX MNXR104079.
- AMP + UTP ⇌ ADP + UDP in the cytosol. Uridine triphosphate:AMP phosphotransferase (EC 2.7.4.10), encoded by 1005470.3.761_17.peg. MetaNetX MNXR73615.
- CDP + Reduced thioredoxin → dCDP + H2O + Oxidized thioredoxin in the cytosol. Ribonucleoside-Diphosphate Reductase (CDP) (EC 1.17.4.1), encoded by BC21_RS09830 or (BC21_RS07925 and BC21_RS07915 and BC21_RS07920) or BC21_RS09835. KEGG R02024; MetaNetX MNXR104064.
- ATP + dGMP ⇌ ADP + dGDP in the cytosol. Deoxyguanylate Kinase (dGMP:ATP) (EC 2.7.4.12, 2.7.4.13, 2.7.4.8), encoded by (BC21_RS00820 or WP_001301691.1 or BC21_RS03200) or (BC21_RS03200 or BC21_RS00820 or WP_001301691.1). Rhea 12700; KEGG R02090; MetaNetX MNXR97320.
- AMP + dGTP ⇌ ADP + dGDP in the cytosol. adenylate kinase (dGTP), encoded by 1005470.3.761_17.peg.
- ATP + dGDP ⇌ ADP + dGTP in the cytosol. Nucleoside-Diphosphate Kinase (ATP:dGDP) (EC 2.7.4.6), encoded by BC21_RS08550 or WP_000963837.1. Rhea 27693; KEGG R01857; MetaNetX MNXR96118.
- dGTP + H2O → Deoxyguanosine + triphosphate(5-) in the cytosol. Nucleoside triphosphate tripolyhydrolase (EC 3.1.5.1), encoded by WP_000057080.1. MetaNetX MNXR69563.
- AMP + triphosphate(5-) ⇌ ADP + Diphosphate in the cytosol. adenylate kinase (Inorganic triphosphate) (EC 2.7.4.3), encoded by WP_001220233.1 or BC21_RS20870. MetaNetX MNXR480.
- ATP + Deoxyuridine → ADP + dUMP + H+ in the cytosol. Deoxyuridine Kinase (ATP:Deoxyuridine) (EC 2.7.1.145, 2.7.1.21), encoded by (BC21_RS15715 or WP_000068079.1) or WP_001173673.1. Rhea 28209; KEGG R02099; MetaNetX MNXR97817.
- dUMP + 5,10-Methylenetetrahydrofolate → 7,8-Dihydrofolate + dTMP in the cytosol. Thymidylate Synthase (EC 2.1.1.45), encoded by 1005470.3.3755_20.peg. KEGG R02101; MetaNetX MNXR104889.
- ATP + dTMP → ADP + dTDP in the cytosol. DTMP Kinase (EC 2.7.4.12, 2.7.4.13, 2.7.4.9), encoded by WP_001256997.1 or BC21_RS16830. Rhea 13520; KEGG R02094; MetaNetX MNXR97804.
- AMP + dTTP ⇌ ADP + dTDP in the cytosol. adenylate kinase (dTTP), encoded by 1005470.3.761_17.peg.
- ATP + dTDP ⇌ ADP + dTTP in the cytosol. Nucleoside-Diphosphate Kinase (ATP:dTDP) (EC 2.7.4.6), encoded by BC21_RS08550 or WP_000963837.1. Rhea 27685; KEGG R02093; MetaNetX MNXR101937.
- Deoxyuridine + phosphate ⇌ 2-Deoxy-D-ribose 1-phosphate + uracil in the cytosol. Deoxyuridine Phosphorylase (EC 2.4.2.1, 2.4.2.2, 2.4.2.3, 2.4.2.4), encoded by BC21_RS23390 or WP_000224877.1. Rhea 22827; KEGG R02484; MetaNetX MNXR97818.
- Guanosine 3-diphosphate 5-triphosphate + H2O → H+ + phosphate + Guanosine 3,5-bis(diphosphate) in the cytosol. guanosine-5-triphosphate,3-diphosphate diphosphatase (EC 3.6.1.40), encoded by BC21_RS02420 or WP_001295254.1. MetaNetX MNXR69191.
- H2O + Guanosine 3,5-bis(diphosphate) → GDP + Diphosphate in the cytosol. guanosine-3,5-bis(diphosphate) 3-diphosphatase (EC 3.1.7.2), encoded by BC21_RS07395 or BC21_RS03190. MetaNetX MNXR69771.
- 2 GTP + H+ ⇌ Bis(5-guanosyl) tetraphosphate/GppppG + Diphosphate in the cytosol. GTP:GTP guanylyltransferase, encoded by WP_000746343.1.
- H2O + Inosine → Hypoxanthine + D-ribose in the cytosol. Inosine hydrolase (EC 3.2.2.8), encoded by BC21_RS10145 or BC21_RS23170. MetaNetX MNXR69281.
- ATP + GDP ⇌ ADP + GTP in the cytosol. Nucleoside-Diphosphate Kinase (ATP:GDP) (EC 2.7.4.6), encoded by BC21_RS08550 or WP_000963837.1. Rhea 27689; KEGG R00330; MetaNetX MNXR96119.
- ATP + dIDP ⇌ ADP + dITP(4-) in the cytosol. Nucleoside-Diphosphate Kinase (ATP:DIDP) (EC 2.7.4.6), encoded by WP_000963837.1. Rhea 30942; KEGG R03530; MetaNetX MNXR101934.
- ATP + Nucleoside phosphate ⇌ ADP + Nucleoside diphosphate in the cytosol. ATP:nucleoside-phosphate phosphotransferase, encoded by WP_001301691.1 or BC21_RS00820 or BC21_RS03200.
- dAMP(2-) + H2O → 2-deoxyadenosine + phosphate in the cytosol. 5-Nucleotidase (dAMP) (EC 3.1.3.5, 3.1.3.89), encoded by BC21_RS20840. Rhea 29374; KEGG R02088; MetaNetX MNXR102036.
- 2-deoxyadenosine + H2O + H+ → Deoxyinosine + Ammonium in the cytosol. Deoxyadenosine Deaminase (EC 3.5.4.4), encoded by WP_000567512.1 or BC21_RS13440. Rhea 28193; KEGG R02556; MetaNetX MNXR97076.
- AMP + H2O → Adenosine + phosphate in the cytosol. 5-Nucleotidase (AMP) (EC 3.1.3.5), encoded by BC21_RS20840. Rhea 29378; KEGG R00183; MetaNetX MNXR102037.
- Adenosine + ATP → ADP + AMP + H+ in the cytosol. Adenosine Kinase (EC 2.7.1.20, 2.7.1.74), encoded by BC21_RS22815 or WP_001269520.1. Rhea 20827; KEGG R00185; MetaNetX MNXR95456.
- dGMP + H2O → Deoxyguanosine + phosphate in the cytosol. 5-Nucleotidase (dGMP) (EC 3.1.3.5, 3.1.3.89), encoded by BC21_RS20840. Rhea 29382; KEGG R01968; MetaNetX MNXR102038.
- 3,5-cyclic GMP(1-) + H2O → GMP + H+ in the cytosol. 3, 5-Cyclic-Nucleotide Phosphodiesterase (EC 3.1.4.17, 3.1.4.35), encoded by BC21_RS06100. Rhea 16960; KEGG R01234; MetaNetX MNXR100078.
- ATP + GMP ⇌ ADP + GDP in the cytosol. Guanylate Kinase (GMP:ATP) (EC 2.7.4.8), encoded by (WP_001301691.1 or BC21_RS00820 or BC21_RS03200) or (BC21_RS03200 or WP_001301691.1 or BC21_RS00820). Rhea 20783; KEGG R00332; MetaNetX MNXR100144.
- dATP + GMP ⇌ dADP + GDP in the cytosol. guanylate kinase (GMPdATP) (EC 2.7.4.8), encoded by BC21_RS03200 or WP_001301691.1 or BC21_RS00820. MetaNetX MNXR69139.
- AMP + dATP ⇌ ADP + dADP in the cytosol. adenylate kinase (dATP), encoded by 1005470.3.761_17.peg.
- ATP + dADP ⇌ ADP + dATP in the cytosol. Nucleoside-Diphosphate Kinase (ATP:dADP) (EC 2.7.4.6), encoded by BC21_RS08550 or WP_000963837.1. Rhea 27677; KEGG R01137; MetaNetX MNXR101940.
- ATP + dAMP(2-) ⇌ ADP + dADP in the cytosol. ATP:AMP Phosphotransferase Ec:2.7.4.11, encoded by BC21_RS20870 or WP_001220233.1. MetaNetX MNXR68634.
- GMP + 2 H+ + NADPH → IMP + NADP+ + Ammonium in the cytosol. GMP Reductase (EC 1.7.1.7), encoded by 1005470.3.314.peg. Rhea 17188; KEGG R01134; MetaNetX MNXR100382.
- L-aspartate + GTP + IMP → N6-(1,2-Dicarboxyethyl)-AMP + GDP + 2 H+ + phosphate in the cytosol. Adenylosuccinate Synthase (EC 6.3.4.4), encoded by 1005470.3.5245.peg. Rhea 15756; KEGG R01135; MetaNetX MNXR95495.
- H2O + IMP + NAD+ → H+ + NADH + Xanthosine 5-phosphate in the cytosol. IMP Dehydrogenase (EC 1.1.1.205), encoded by 1005470.3.3429_19.peg. Rhea 11711; KEGG R01130; MetaNetX MNXR100830.
- ATP + L-glutamine + H2O + Xanthosine 5-phosphate → AMP + L-glutamate + GMP + 2 H+ + Diphosphate in the cytosol. GMP Synthase (EC 6.3.5.2), encoded by 1005470.3.3430_17.peg. Rhea 11683; KEGG R01231; MetaNetX MNXR100384.
- GMP + H2O → Guanosine + phosphate in the cytosol. 5-Nucleotidase (GMP) (EC 3.1.3.5), encoded by BC21_RS20840. Rhea 27717; KEGG R01227; MetaNetX MNXR100381.
- Guanosine + H2O → Guanine + D-ribose in the cytosol. Guanosine ribohydrolase (EC 3.2.2.1), encoded by BC21_RS23170 or BC21_RS10145. MetaNetX MNXR69180.
- ATP + Guanosine → ADP + GMP + H+ in the cytosol. guanosine kinase (EC 2.7.1.73), encoded by BC21_RS20855. MetaNetX MNXR2817.
- Guanosine + H2O + H+ ⇌ Ammonium + xanthosine in the cytosol. Guanosine Aminohydrolase (EC 3.5.4.15), encoded by BC21_RS11240. KEGG R02145; MetaNetX MNXR105466.
- H2O + xanthosine → D-ribose + Xanthine in the cytosol. Xanthosine hydrolase (EC 3.2.2.8), encoded by BC21_RS10145 or BC21_RS23170. MetaNetX MNXR70077.
- H2O + Xanthosine 5-phosphate → phosphate + xanthosine in the cytosol. 5-Nucleotidase (XMP) (EC 3.1.3.5), encoded by BC21_RS20840. Rhea 28533; KEGG R02719; MetaNetX MNXR102029.
- ADP + Reduced thioredoxin → dADP + H2O + Oxidized thioredoxin in the cytosol. Ribonucleoside-Diphosphate Reductase (ADP) (EC 1.17.4.1), encoded by BC21_RS09830 or (BC21_RS07920 and BC21_RS07915 and BC21_RS07925) or BC21_RS09835. KEGG R02017; MetaNetX MNXR104060.
- GDP + Reduced thioredoxin → dGDP + H2O + Oxidized thioredoxin in the cytosol. Ribonucleoside-Diphosphate Reductase (GDP) (EC 1.17.4.1), encoded by BC21_RS09830 or (BC21_RS07925 and BC21_RS07915 and BC21_RS07920) or BC21_RS09835. KEGG R02019; MetaNetX MNXR104062.
- Reduced thioredoxin + UDP → dUDP + H2O + Oxidized thioredoxin in the cytosol. Ribonucleoside-Diphosphate Reductase (UDP) (EC 1.17.4.1), encoded by BC21_RS09830 or (BC21_RS07920 and BC21_RS07915 and BC21_RS07925) or BC21_RS09835. KEGG R02018; MetaNetX MNXR104066.
- ATP + Reduced thioredoxin → dATP + H2O + Oxidized thioredoxin in the cytosol. ribonucleoside-triphosphate reductase (ATP) (EC 1.17.4.2), encoded by BC21_RS00130. KEGG R02014; MetaNetX MNXR104070.
- GTP + Reduced thioredoxin → dGTP + H2O + Oxidized thioredoxin in the cytosol. ribonucleoside-triphosphate reductase (GTP) (EC 1.17.4.2), encoded by BC21_RS00130. KEGG R02020; MetaNetX MNXR104073.
- ATP + H+ + sulfate → 5-adenylyl sulfate(2-) + Diphosphate in the cytosol. Sulfate Adenylyltransferase (EC 2.7.7.4), encoded by 1005470.3.3669_9.peg or 1005470.3.3670_10.peg. KEGG R00529; MetaNetX MNXR104240.
- 5-adenylyl sulfate(2-) + ATP → ADP + H+ + Phosphoadenosine phosphosulfate in the cytosol. Adenylyl-Sulfate Kinase (EC 2.7.1.25), encoded by 1005470.3.3668.peg. Rhea 24155; KEGG R00509; MetaNetX MNXR95159.
- ATP + Thymidine → ADP + dTMP + H+ in the cytosol. Thymidine Kinase (ATP:Thymidine) (EC 2.7.1.145, 2.7.1.21), encoded by (WP_000068079.1 or BC21_RS15715) or WP_001173673.1. KEGG R01567; MetaNetX MNXR104885.
- ATP + UMP ⇌ ADP + UDP in the cytosol. UMP Kinase (EC 2.7.4.14, 2.7.4.22, 2.7.4.4), encoded by (WP_001220233.1 or BC21_RS20870) or (BC21_RS00820 or WP_001301691.1 or BC21_RS03200). KEGG R00158; MetaNetX MNXR105118.
- Cytidine + ITP(3-) → CMP + H+ + IDP(3-) in the cytosol. ITPcytidine 5-phosphotransferase (EC 2.7.4.14), encoded by (BC21_RS18555 or WP_000125016.1) or (BC21_RS07300 or WP_000808389.1). MetaNetX MNXR73711.
- ATP + IDP(3-) ⇌ ADP + ITP(3-) in the cytosol. Nucleoside-Diphosphate Kinase (ATP:IDP) (EC 2.7.4.6), encoded by BC21_RS08550 or WP_000963837.1. Rhea 30350; KEGG R00722; MetaNetX MNXR101941.